Pyrimidine synthesis in Campylobacter coli 2548
Subsystem of AGORA2 Campylobacter coli 2548, a genome-scale metabolic model of Campylobacter coli 2548, version 2.01. It holds 11 reactions and 12 genes.

- 2 ATP + L-glutamine + H2O + Bicarbonate => 2 ADP + Carbamoyl phosphate + L-glutamate + 2 H+ + phosphate in the cytosol. Carbamoyl-Phosphate Synthase (Glutamine-Hydrolysing) (EC 6.3.5.5), encoded by 887315.3.592_4.peg or 887315.3.909_1.peg.
- L-aspartate + Carbamoyl phosphate => N-Carbamoyl-L-aspartate + H+ + phosphate in the cytosol. aspartate carbamoyltransferase (EC 2.1.3.2), encoded by 887315.3.608_5.peg.
- (S)-dihydroorotate + H2O <=> N-Carbamoyl-L-aspartate + H+ in the cytosol. Dihydroorotase (EC 3.5.2.3), encoded by 887315.3.966_6.peg.
- ATP + L-glutamine + H2O + UTP => ADP + CTP + L-glutamate + 2 H+ + phosphate in the cytosol. CTP Synthase (Glutamine) (EC 6.3.4.2), encoded by 887315.3.223_19.peg.
- (S)-dihydroorotate + NAD+ <=> H+ + NADH + Orotate in the cytosol. dihydoorotic acid dehydrogenase NAD, no gene assigned.
- Orotate + 5-Phospho-alpha-D-ribose 1-diphosphate => Orotidine 5-phosphate + Diphosphate in the cytosol. Orotidine-5-phosphate pyrophosphate phosphoribosyltransferase (EC 2.4.2.10), encoded by 887315.3.456_13.peg.
- H+ + Orotidine 5-phosphate => CO2 + UMP in the cytosol. Orotidine-5-Phosphate Decarboxylase (EC 4.1.1.23), encoded by 887315.3.397_14.peg.
- ATP + Uridine => ADP + H+ + UMP in the cytosol. Uridine Kinase (ATP:Uridine) (EC 2.7.1.213, 2.7.1.48), encoded by WP_002787834.1.
- GTP + Uridine => GDP + H+ + UMP in the cytosol. uridine kinase (GTP:Uridine) (EC 2.7.1.48), encoded by WP_002787834.1.
- ITP(3-) + Uridine => H+ + IDP(3-) + UMP in the cytosol. uridine kinase (ITP:Uridine) (EC 2.7.1.48), encoded by WP_002787834.1.
- alpha-D-Ribose 5-phosphate + uracil <=> H2O + Pseudouridine 5-phosphate in the cytosol. yUMP synthetase (EC 4.2.1.70), encoded by (CCO105_RS02040 and CCO105_RS05755) or unknown genes and CCO105_RS08355 and unknown gene and WP_002779354.1).

Genes: 887315.3.608_5.peg, 887315.3.592_4.peg, 887315.3.909_1.peg, 887315.3.223_19.peg, 887315.3.966_6.peg, 887315.3.397_14.peg, 887315.3.456_13.peg, WP_002787834.1, CCO105_RS02040, CCO105_RS05755, CCO105_RS08355, WP_002779354.1